Exchange/demand reaction in Cutibacterium avidum 44067
Subsystem of Propionibacterium avidum 44067 (epalanques/MSBHH), a genome-scale metabolic model of Cutibacterium avidum 44067. It holds 137 reactions and 102 genes.

1. DNA replication
   → DNA replication  (cytosol)
   Genes: unknown gene and g.30858.CDS.2336 and g.30858.CDS.2156 and (g.30858.CDS.2191 or g.30858.CDS.503) and g.30858.CDS.71 and g.30858.CDS.1498 and (g.30858.CDS.777 or g.30858.CDS.1655) and unknown gene and g.30858.CDS.1083 and g.30858.CDS.1269 and g.30858.CDS.531 and g.30858.CDS.1154 and g.30858.CDS.2212 and g.30858.CDS.1829 and unknown genes and g.30858.CDS.2321 and unknown genes and g.30858.CDS.1329 and g.30858.CDS.1339 and unknown gene

2. Protein biosynthesis
   → Protein biosynthesis  (cytosol)
   Genes: g.30858.CDS.961 and g.30858.CDS.132 and g.30858.CDS.1917 and g.30858.CDS.1661 and g.30858.CDS.1176 and unknown gene and g.30858.CDS.520 and g.30858.CDS.1814 and g.30858.CDS.1261 and g.30858.CDS.987 and g.30858.CDS.251 and g.30858.CDS.1151 and g.30858.CDS.94 and g.30858.CDS.892 and g.30858.CDS.2359 and g.30858.CDS.1086 and g.30858.CDS.424 and g.30858.CDS.2343 and g.30858.CDS.364 and g.30858.CDS.392 and g.30858.CDS.53 and (g.30858.CDS.27 or g.30858.CDS.670) and (g.30858.CDS.596 or g.30858.CDS.997) and g.30858.CDS.309 and g.30858.CDS.179 and g.30858.CDS.29 and g.30858.CDS.2344 and (g.30858.CDS.427 or g.30858.CDS.774) and g.30858.CDS.1271 and g.30858.CDS.770 and g.30858.CDS.32 and g.30858.CDS.1020 and g.30858.CDS.4 and g.30858.CDS.666 and g.30858.CDS.1603 and unknown gene and g.30858.CDS.1232 and g.30858.CDS.1791 and g.30858.CDS.851 and g.30858.CDS.28 and g.30858.CDS.1431 and g.30858.CDS.946 and g.30858.CDS.831 and g.30858.CDS.128 and g.30858.CDS.330 and g.30858.CDS.489 and g.30858.CDS.1308 and g.30858.CDS.681 and g.30858.CDS.519 and g.30858.CDS.722 and g.30858.CDS.589 and g.30858.CDS.2116 and g.30858.CDS.515 and g.30858.CDS.2078 and g.30858.CDS.837 and g.30858.CDS.760 and g.30858.CDS.682 and g.30858.CDS.1951 and (g.30858.CDS.604 or g.30858.CDS.149) and g.30858.CDS.289 and g.30858.CDS.20 and g.30858.CDS.574 and unknown gene and g.30858.CDS.555 and g.30858.CDS.57 and g.30858.CDS.1426 and g.30858.CDS.835 and g.30858.CDS.19 and g.30858.CDS.245 and unknown gene and g.30858.CDS.695 and g.30858.CDS.164 and g.30858.CDS.807 and g.30858.CDS.576 and g.30858.CDS.885 and g.30858.CDS.122 and g.30858.CDS.970

3. RNA transcription
   → RNA transcription  (cytosol)
   Genes: g.30858.CDS.2320 and g.30858.CDS.799 and g.30858.CDS.688 and unknown gene and g.30858.CDS.457 and g.30858.CDS.336 and unknown genes and g.30858.CDS.467 and unknown gene and g.30858.CDS.621 and g.30858.CDS.2335

4. DM atp(c)
   H2O + ATP → H+ + phosphate + ADP  (cytosol)

Boundary reactions, extracellular, both ways: 4-hydroxybenzoate; N-acetyl-D-glucosamine; Adenosylcobalamin; D-alanine; L-alanine; L-alanyl-L-aspartate; L-alanyl-L-glutamine; L-alanyl-L-glutamate; L-alanylglycine; L-alanyl-L-histidine; L-alanyl-L-leucine; L-alanyl-L-threonine; L-arabinose; Arbutin; L-argininium(1+); arsenite; arsenate; L-aspartate(1-); Biotin; calcium(2+); Cob(I)alamin; Cob(II)alamin; Cadmium; L-cysteinylglycine; Citrate; Chloride; carbon dioxide; Co2+; Cu2+; 2-deoxy-D-ribose; Fe2+; Fe3+; Folate; D-Fructose; D-Galactose; galactitol; D-Glucosamine; D-glucose; L-glutamine; Glycine; Glycyl-L-asparagine; Glycyl-L-aspartate; glycine betaine; Glycerol; Glycerol 3-phosphate; Gly-Cys; Glycyl-L-glutamine; Glycyl-L-glutamate; Glycylleucine; Glycyl-L-methionine; Glycylphenylalanine; Glycylproline; Glycyl-L-tyrosine; proton; Water; Hg2+; Hypoxanthine; myo-inositol; potassium; (S)-lactate; L-lysinium(1+); Maltose; Maltohexaose; maltotriose; D-Mannose; D-Methionine; L-methionine; L-methionyl-L-alanine; L-methionine-R-sulfoxide; L-Methionine Sulfoxide; magnesium; Mn2+; D-Mannitol; Menaquinone 7; Sodium; Ammonium; O2; octadecanoate (n-C18:0); Ornithine; Lead; L-phenylalanine; hydrogenphosphate; (R)-Pantothenate; Diphosphate; L-proline; D-ribose; Salicin; D-glucitol; D-serine; L-serine; sulfate; Spermidine; Succinate; Sucrose; Thiamin; Trehalose; L-tryptophan; tetradecanoate (n-C14:0); L-tyrosine; uracil; aldehydo-D-xylose; Zinc; L-cysteine; L-glutamate(1-); L-histidine; L-leucine; L-threonine; L-asparagine; meso-2,6-Diaminoheptanedioate; Protoheme; Deoxycytidine; acetaldehyde; Nicotinate; acetate; Formate; (R)-lactate; propionate; Isovalerate, 3-Methylbutanoate; Isocaproate; Arabinotriose; L-valine; Siroheme; glycolaldehyde; Pyridoxal; Pyridoxine; Pyridoxamine; Guanine; 4-Aminobenzoate; AMP.

Boundary reactions, cytosol, both ways: Produced biomass; 4,5-dihydroxy-2,3-pentanedione.

Boundary reactions, cytosol, leaves the system: L-homocysteine; 5-Methylthio-D-ribose.

Genes: g.30858.CDS.2336, g.30858.CDS.2156, g.30858.CDS.2191, g.30858.CDS.503, g.30858.CDS.71, g.30858.CDS.1498, g.30858.CDS.777, g.30858.CDS.1655, g.30858.CDS.1083, g.30858.CDS.1269, g.30858.CDS.531, g.30858.CDS.1154, g.30858.CDS.2212, g.30858.CDS.1829, g.30858.CDS.2321, g.30858.CDS.1329, g.30858.CDS.1339, g.30858.CDS.961, g.30858.CDS.132, g.30858.CDS.1917, g.30858.CDS.1661, g.30858.CDS.1176, g.30858.CDS.520, g.30858.CDS.1814, g.30858.CDS.1261, g.30858.CDS.987, g.30858.CDS.251, g.30858.CDS.1151, g.30858.CDS.94, g.30858.CDS.892, g.30858.CDS.2359, g.30858.CDS.1086, g.30858.CDS.424, g.30858.CDS.2343, g.30858.CDS.364, g.30858.CDS.392, g.30858.CDS.53, g.30858.CDS.27, g.30858.CDS.670, g.30858.CDS.596, g.30858.CDS.997, g.30858.CDS.309, g.30858.CDS.179, g.30858.CDS.29, g.30858.CDS.2344, g.30858.CDS.427, g.30858.CDS.774, g.30858.CDS.1271, g.30858.CDS.770, g.30858.CDS.32, g.30858.CDS.1020, g.30858.CDS.4, g.30858.CDS.666, g.30858.CDS.1603, g.30858.CDS.1232, g.30858.CDS.1791, g.30858.CDS.851, g.30858.CDS.28, g.30858.CDS.1431, g.30858.CDS.946, g.30858.CDS.831, g.30858.CDS.128, g.30858.CDS.330, g.30858.CDS.489, g.30858.CDS.1308, g.30858.CDS.681, g.30858.CDS.519, g.30858.CDS.722, g.30858.CDS.589, g.30858.CDS.2116, g.30858.CDS.515, g.30858.CDS.2078, g.30858.CDS.837, g.30858.CDS.760, g.30858.CDS.682, g.30858.CDS.1951, g.30858.CDS.604, g.30858.CDS.149, g.30858.CDS.289, g.30858.CDS.20, g.30858.CDS.574, g.30858.CDS.555, g.30858.CDS.57, g.30858.CDS.1426, g.30858.CDS.835, g.30858.CDS.19, g.30858.CDS.245, g.30858.CDS.695, g.30858.CDS.164, g.30858.CDS.807, g.30858.CDS.576, g.30858.CDS.885, g.30858.CDS.122, g.30858.CDS.970, g.30858.CDS.2320, g.30858.CDS.799, g.30858.CDS.688, g.30858.CDS.457, g.30858.CDS.336, g.30858.CDS.467, g.30858.CDS.621, g.30858.CDS.2335